ubiquinol-8 biosynthesis (eukaryotic) in Synechococcus elongatus PCC 7942 = FACHB-805
Subsystem of Synechococcus elongatus PCC 7942_GCF_000012525.1.seed (wupeng1998/PEAR), a genome-scale metabolic model of Synechococcus elongatus PCC 7942 = FACHB-805. It holds 3 reactions.
The model file names no subsystems; reactions are grouped by the subsystem or pathway that their identifiers have in BiGG, VMH, KEGG or MetaCyc, so a group may be only a fragment of its pathway.

1. RXN-9277 (rxn25474_c0), EC 1.14.13.-
   NADPH + O2 + H+ + 3-Octaprenyl-4-hydroxybenzoate → 3,4-dihydroxy-5-all-trans-octaprenylbenzoate + H2O + NADP  (cytosol)

2. 3-octaprenyl-4,5-dihydroxybenzoate methyltransferase (rxn22114_c0), EC 2.1.1.114
   S-Adenosyl-L-methionine + 3,4-dihydroxy-5-all-trans-octaprenylbenzoate → S-Adenosyl-homocysteine + H+ + 3-(3,7,11,15,19,23-octamethyltetracosa-2,6,10,14,18,22-hexaenyl) -4-hydroxy-5-methoxy-benzoic acid  (cytosol)

3. RXN-9283 (rxn25479_c0), EC 4.1.1.-
   3-(3,7,11,15,19,23-octamethyltetracosa-2,6,10,14,18,22-hexaenyl) -4-hydroxy-5-methoxy-benzoic acid + H+ → CO2 + 2-Octaprenyl-6-methoxyphenol  (cytosol)